Cardiolipin Biosynthesis CL(i-13:0/i-18:0/18:2(9Z,11Z)/i-14:0) (SMP0058845, PW059774)

Organism: Homo sapiens
Category: Disease

Description:
Cardiolipin (CL) is an important component of the inner mitochondrial membrane where it constitutes about 20% of the total lipid composition. It is essential for the optimal function of numerous enzymes that are involved in mitochondrial energy metabolism. (Wikipedia) Cardiolipin biosynthesis occurs mainly in the mitochondria, but there also exists an alternative synthesis route for CDP-diacylglycerol that takes place in the endoplasmic reticulum. This second route may supplement this pathway. All membrane-localized enzymes are coloured dark green in the image. First, dihydroxyacetone phosphate (or glycerone phosphate) from glycolysis is used by the cytosolic enzyme glycerol-3-phosphate dehydrogenase [NAD(+)] to synthesize sn-glycerol 3-phosphate. Second, the mitochondrial outer membrane enzyme glycerol-3-phosphate acyltransferase esterifies an acyl-group to the sn-1 position of sn-glycerol 3-phosphate to form 1-acyl-sn-glycerol 3-phosphate (lysophosphatidic acid or LPA). Third, the enzyme 1-acyl-sn-glycerol-3-phosphate acyltransferase converts LPA into phosphatidic acid (PA or 1,2-diacyl-sn-glycerol 3-phosphate) by esterifying an acyl-group to the sn-2 position of the glycerol backbone. PA is then transferred to the inner mitochondrial membrane to continue cardiolipin synthesis. Fourth, magnesium-dependent phosphatidate cytidylyltransferase catalyzes the conversion of PA into CDP-diacylglycerol. Fifth, CDP-diacylglycerol--glycerol-3-phosphate 3-phosphatidyltransferase synthesizes phosphatidylglycerophosphate (PGP). Sixth, phosphatidylglycerophosphatase and protein-tyrosine phosphatase dephosphorylates PGP to form phosphatidylglycerol (PG). Last, cardiolipin synthase catalyzes the synthesis of cardiolipin by transferring a phosphatidyl group from a second CDP-diacylglycerol to PG. It requires a divalent metal cation cofactor. Newly synthesized cardiolipins undergo remodeling, a process carried out by the enzyme tafazzin. A mutated tafazzin gene disrupts this post-synthetic remodeling and causes Barth syndrome (BTHS), an X-linked human disease (PMID: 16973164). BTHS patients seem to lack acyl specificity and consequently, many potential cardiolipin species can exist (PMID: 16226238).

Reactions and transport:
1. NADH + Dihydroxyacetone phosphate + Hydrogen Ion => NAD + Glycerol 3-phosphate; catalyst: Glycerol-3-phosphate dehydrogenase [NAD(+)], cytoplasmic (GPD1)
2. Isotridecanoyl-CoA + Glycerol 3-phosphate => Coenzyme A + LPA(i-13:0/0:0); catalyst: Glycerol-3-phosphate acyltransferase 1, mitochondrial (GPAM)
3. LPA(i-13:0/0:0) + Isooctadecanoyl-CoA => Coenzyme A + PA(i-13:0/i-18:0); catalyst: 1-acyl-sn-glycerol-3-phosphate acyltransferase epsilon (AGPAT5)
4. Cytidine triphosphate + PA(i-13:0/i-18:0) => CDP-DG(i-13:0/i-18:0) + Pyrophosphate; catalyst: Phosphatidate cytidylyltransferase 2 (CDS2); EC 2.7.7.41
5. CDP-DG(i-13:0/i-18:0) + Glycerol 3-phosphate => Cytidine monophosphate + PGP(i-13:0/i-18:0); catalyst: CDP-diacylglycerol--glycerol-3-phosphate 3-phosphatidyltransferase, mitochondrial (PGS1); EC 2.7.8.5
6. PGP(i-13:0/i-18:0) + Water => PG(i-13:0/i-18:0) + Phosphate; catalyst: Phosphatidylglycerophosphatase and protein-tyrosine phosphatase 1 (PTPMT1)
7. PG(i-13:0/i-18:0) + CDP-DG(18:2(9Z,11Z)/i-14:0) => Cytidine monophosphate + CL(i-13:0/i-18:0/18:2(9Z,11Z)/i-14:0); catalyst: Cardiolipin synthase (CRLS1)

Linked pathways:
Glycolysis via Dihydroxyacetone phosphate

Proteins:
Phosphatidate cytidylyltransferase 2 (CDS2, O95674); Cardiolipin synthase (CRLS1, Q9UJA2); CDP-diacylglycerol--glycerol-3-phosphate 3-phosphatidyltransferase, mitochondrial (PGS1, Q32NB8); Glycerol-3-phosphate acyltransferase 1, mitochondrial (GPAM, Q9HCL2); Glycerol-3-phosphate dehydrogenase [NAD(+)], cytoplasmic (GPD1, P21695); Phosphatidylglycerophosphatase and protein-tyrosine phosphatase 1 (PTPMT1, Q8WUK0); 1-acyl-sn-glycerol-3-phosphate acyltransferase epsilon (AGPAT5, Q9NUQ2)

Metabolites:
CDP-DG(18:2(9Z,11Z)/i-14:0); CDP-DG(i-13:0/i-18:0); CL(i-13:0/i-18:0/18:2(9Z,11Z)/i-14:0); Coenzyme A; Cytidine monophosphate; Cytidine triphosphate; Dihydroxyacetone phosphate; Glycerol 3-phosphate; Hydrogen Ion; Isooctadecanoyl-CoA; Isotridecanoyl-CoA; LPA(i-13:0/0:0); NAD; NADH; PA(i-13:0/i-18:0); PG(i-13:0/i-18:0); PGP(i-13:0/i-18:0); Phosphate; Pyrophosphate; Water

References:
PMID 16678169, PMID 21173190, PMID 22409430, PMID 18238778, PMID 16460752, PMID 24549054, PMID 7772607, PMID 14702039, PMID 17974005